Reactions with no subsystem in Komagataella phaffii GS115 (part 71 of 116)
Subsystem of pcSecPichia_NG (edkerk/pcSecYeastSpecies), a genome-scale metabolic model of Komagataella phaffii GS115. It holds 18053 reactions and 849 genes.

14447. PAS_chr4_0259_Post_translation_PSTA_sec_Ssa1_Ydj1_Snl1_complex
   H2O + ATP + PAS_chr4_0259_translocate_1 => H+ + Phosphate + ADP + PAS_chr4_0259_translocate_2  (cytoplasm)

14448. PAS_chr4_0259_Post_translation_PSTA_sec_SEC61SEC63C_complex
   PAS_chr4_0259_translocate_2 => PAS_chr4_0259_translocate_3  (cytoplasm)

14449. PAS_chr4_0264_Post_translation_PSTA_sec_RAC_complex
   PAS_chr4_0264_peptide => PAS_chr4_0264_translocate_1  (cytoplasm)

14450. PAS_chr4_0264_Post_translation_PSTA_sec_Ssa1_Ydj1_Snl1_complex
   H2O + ATP + PAS_chr4_0264_translocate_1 => H+ + Phosphate + ADP + PAS_chr4_0264_translocate_2  (cytoplasm)

14451. PAS_chr4_0264_Post_translation_PSTA_sec_SEC61SEC63C_complex
   PAS_chr4_0264_translocate_2 => PAS_chr4_0264_translocate_3  (cytoplasm)

14452. PAS_chr4_0266 folding into c
   PAS_chr4_0266_peptide => PAS_chr4_0266_folding  (cytoplasm)

14453. PAS_chr4_0266 Misfolding
   PAS_chr4_0266_folding => PAS_chr4_0266_misfolding  (cytoplasm)

14454. PAS_chr4_0266 Misfolding
   PAS_chr4_0266_misfolding => PAS_chr4_0266_subunit  (cytoplasm)

14455. r_PAS_chr4_0266_subunit_degradation
   652 H2O + 652 ATP + PAS_chr4_0266_subunit => 652 H+ + 652 Phosphate + 22 L-Glutamine + 40 L-Glutamate + 652 ADP + 16 L-Methionine + 30 L-Serine + 28 L-Alanine + 28 L-Aspartate + 27 Glycine + 22 L-Asparagine + 31 L-Arginine + 4 L-Tryptophan + 20 L-Phenylalanine + 36 L-Lysine + 24 L-Tyrosine + 29 L-Threonine + 7 L-Cysteine + 40 L-Leucine + 17 L-Histidine + 36 L-Valine + 21 L-Proline + 25 L-Isoleucine  (cytoplasm)

14456. PAS_chr4_0276 folding into c
   PAS_chr4_0276_peptide => PAS_chr4_0276_folding  (cytoplasm)

14457. PAS_chr4_0276 Misfolding
   PAS_chr4_0276_folding => PAS_chr4_0276_misfolding  (cytoplasm)

14458. PAS_chr4_0276 Misfolding
   PAS_chr4_0276_misfolding => PAS_chr4_0276_subunit  (cytoplasm)

14459. r_PAS_chr4_0276_subunit_degradation
   644 H2O + 644 ATP + PAS_chr4_0276_subunit => 644 H+ + 644 Phosphate + 25 L-Glutamine + 34 L-Glutamate + 644 ADP + 15 L-Methionine + 29 L-Serine + 31 L-Alanine + 36 L-Aspartate + 30 Glycine + 22 L-Asparagine + 22 L-Arginine + 8 L-Tryptophan + 27 L-Phenylalanine + 41 L-Lysine + 14 L-Tyrosine + 23 L-Threonine + 55 L-Leucine + 12 L-Histidine + 27 L-Valine + 22 L-Proline + 24 L-Isoleucine  (cytoplasm)

14460. PAS_chr4_0280 folding into c
   PAS_chr4_0280_peptide => PAS_chr4_0280_folding  (cytoplasm)

14461. PAS_chr4_0280 Misfolding
   PAS_chr4_0280_folding => PAS_chr4_0280_misfolding  (cytoplasm)

14462. PAS_chr4_0280 Misfolding
   PAS_chr4_0280_misfolding => PAS_chr4_0280_subunit  (cytoplasm)

14463. r_PAS_chr4_0280_subunit_degradation
   312 H2O + 312 ATP + PAS_chr4_0280_subunit => 312 H+ + 312 Phosphate + 9 L-Glutamine + 20 L-Glutamate + 312 ADP + 9 L-Methionine + 18 L-Serine + 15 L-Alanine + 11 L-Aspartate + 14 Glycine + 9 L-Asparagine + 9 L-Arginine + 3 L-Tryptophan + 5 L-Phenylalanine + 15 L-Lysine + 10 L-Tyrosine + 16 L-Threonine + 6 L-Cysteine + 21 L-Leucine + 5 L-Histidine + 18 L-Valine + 10 L-Proline + 18 L-Isoleucine  (cytoplasm)

14464. PAS_chr4_0283_Post_translation_PSTA_sec_RAC_complex
   PAS_chr4_0283_peptide => PAS_chr4_0283_translocate_1  (cytoplasm)

14465. PAS_chr4_0283_Post_translation_PSTA_sec_Ssa1_Ydj1_Snl1_complex
   H2O + ATP + PAS_chr4_0283_translocate_1 => H+ + Phosphate + ADP + PAS_chr4_0283_translocate_2  (cytoplasm)

14466. PAS_chr4_0283_Post_translation_PSTA_sec_SEC61SEC63C_complex
   PAS_chr4_0283_translocate_2 => PAS_chr4_0283_translocate_3  (cytoplasm)

14467. PAS_chr4_0283_ERNG_NG_OSTC_complex ER N-glycosylation
   (Glc)3(GlcNAc)2(Man)9(PP-Dol)1 + PAS_chr4_0283 => Dolichyl phosphate + PAS_chr4_0283_G3M9  (endoplasmic reticulum)

14468. PAS_chr4_0283_ERNG_FLI_NG_Cwh41p_complex ER Glycan trimming I
   H2O + PAS_chr4_0283_G3M9 => D-Glucose + PAS_chr4_0283_G2M9  (endoplasmic reticulum)

14469. PAS_chr4_0283_ERNG_FLII_NG_Rot2p_complex ER Glycan trimming II
   H2O + PAS_chr4_0283_G2M9 => D-Glucose + PAS_chr4_0283_G1M9  (endoplasmic reticulum)

14470. PAS_chr4_0283_ERNG_FLIII_NG_Rot2p_complex ER Glycan trimming III
   H2O + PAS_chr4_0283_G1M9 => D-Glucose + PAS_chr4_0283_M9  (endoplasmic reticulum)

14471. PAS_chr4_0283_ERNG_FLIV_NG_Mns1p_complex ER demanosylation I
   H2O + PAS_chr4_0283_M9 => D-Mannose + PAS_chr4_0283_M8  (endoplasmic reticulum)

14472. PAS_chr4_0283_M8_COPII_TransM_ERGL1B_sec_Sec12p_Sar1p_Sec23p_Sec24p_Bet1p_Bos1p_complex Pre budding complex forming for soluble proteins
   H2O + GTP + PAS_chr4_0283_M8 => Phosphate + H+ + GDP + PAS_chr4_0283_M8_COP_coated  (endoplasmic reticulum)

14473. PAS_chr4_0283_M8_COPII_TransM_ERGL1B_sec_Sec12p_Sar1p_Shl23p_Lst1p_Bet1p_Bos1p_complex Pre budding complex forming for soluble proteins
   H2O + GTP + PAS_chr4_0283_M8 => Phosphate + H+ + GDP + PAS_chr4_0283_M8_COP_coated  (endoplasmic reticulum)

14474. PAS chr4 0283 M9 ERAD misfold sec Kar2p complex
   5 ATP + 5 H2O + PAS_chr4_0283_M9 => 5 ADP + 5 Phosphate + 5 H+ + PAS_chr4_0283_M9_misf  (endoplasmic reticulum)

14475. PAS chr4 0283 M9 ERAD2B
   PAS_chr4_0283_M9_misf => PAS_chr4_0283_M9_misf_G1  (endoplasmic reticulum)

14476. PAS_chr4_0283_M9_ER demanosylation_s_ERAD3A_sec_Mns1p_complex
   H2O + PAS_chr4_0283_M9_misf_G1 => D-Mannose + PAS_chr4_0283_M9_misf_G2  (endoplasmic reticulum)

14477. PAS_chr4_0283_M9_ERNG_FL_NG_Htm1p_Pdi1P complex ER demanosylation
   H2O + PAS_chr4_0283_M9_misf_G2 => D-Mannose + PAS_chr4_0283_M9_misf_G3  (endoplasmic reticulum)

14478. PAS chr4 0283 M9 GPImisfoldII
   PAS_chr4_0283_M9_misf_G3 => PAS_chr4_0283_M9_misf_G4  (endoplasmic reticulum)

14479. PAS_chr4_0283_M9_Survaliancecplx formation of misfoled protein_Yos9p_Hrd3p_Hrd1p_Usa1p_Der1p
   PAS_chr4_0283_M9_misf_G4 => PAS_chr4_0283_M9_misf_G5  (endoplasmic reticulum)

14480. PAS chr4 0283 M9 cycle accumulation
   PAS_chr4_0283_M9_misf => PAS_chr4_0283_M9_misf2  (endoplasmic reticulum)

14481. PAS chr4 0283 M9 cycle accumulation sec acc kar2p complex
   50 ATP + 50 H2O + PAS_chr4_0283_M9_misf2 => 50 ADP + 50 Phosphate + 50 H+ + PAS_chr4_0283_M9_misfolding_acc  (endoplasmic reticulum)

14482. PAS_chr4_0284_Post_translation_PSTA_sec_RAC_complex
   PAS_chr4_0284_peptide => PAS_chr4_0284_translocate_1  (cytoplasm)

14483. PAS_chr4_0284_Post_translation_PSTA_sec_Ssa1_Ydj1_Snl1_complex
   H2O + ATP + PAS_chr4_0284_translocate_1 => H+ + Phosphate + ADP + PAS_chr4_0284_translocate_2  (cytoplasm)

14484. PAS_chr4_0284_Post_translation_PSTA_sec_SEC61SEC63C_complex
   PAS_chr4_0284_translocate_2 => PAS_chr4_0284_translocate_3  (cytoplasm)

14485. PAS_chr4_0285 folding into c
   PAS_chr4_0285_peptide => PAS_chr4_0285_folding  (cytoplasm)

14486. PAS_chr4_0285 Misfolding
   PAS_chr4_0285_folding => PAS_chr4_0285_misfolding  (cytoplasm)

14487. PAS_chr4_0285 Misfolding
   PAS_chr4_0285_misfolding => PAS_chr4_0285_subunit  (cytoplasm)

14488. r_PAS_chr4_0285_subunit_degradation
   406 H2O + 406 ATP + PAS_chr4_0285_subunit => 406 H+ + 406 Phosphate + 8 L-Glutamine + 28 L-Glutamate + 406 ADP + 7 L-Methionine + 22 L-Serine + 28 L-Alanine + 21 L-Aspartate + 23 Glycine + 14 L-Asparagine + 10 L-Arginine + 2 L-Tryptophan + 10 L-Phenylalanine + 24 L-Lysine + 6 L-Tyrosine + 14 L-Threonine + 3 L-Cysteine + 36 L-Leucine + 4 L-Histidine + 23 L-Valine + 9 L-Proline + 22 L-Isoleucine  (cytoplasm)

14489. PAS_chr4_0287_Post_translation_PSTA_sec_RAC_complex
   PAS_chr4_0287_peptide => PAS_chr4_0287_translocate_1  (cytoplasm)

14490. PAS_chr4_0287_Post_translation_PSTA_sec_Ssa1_Ydj1_Snl1_complex
   H2O + ATP + PAS_chr4_0287_translocate_1 => H+ + Phosphate + ADP + PAS_chr4_0287_translocate_2  (cytoplasm)

14491. PAS_chr4_0287_Post_translation_PSTA_sec_SEC61SEC63C_complex
   PAS_chr4_0287_translocate_2 => PAS_chr4_0287_translocate_3  (cytoplasm)

14492. PAS_chr4_0287_ERNG_NG_OSTC_complex ER N-glycosylation
   (Glc)3(GlcNAc)2(Man)9(PP-Dol)1 + PAS_chr4_0287 => Dolichyl phosphate + PAS_chr4_0287_G3M9  (endoplasmic reticulum)

14493. PAS_chr4_0287_ERNG_FLI_NG_Cwh41p_complex ER Glycan trimming I
   H2O + PAS_chr4_0287_G3M9 => D-Glucose + PAS_chr4_0287_G2M9  (endoplasmic reticulum)

14494. PAS_chr4_0287_ERNG_FLII_NG_Rot2p_complex ER Glycan trimming II
   H2O + PAS_chr4_0287_G2M9 => D-Glucose + PAS_chr4_0287_G1M9  (endoplasmic reticulum)

14495. PAS_chr4_0287_ERNG_FLIII_NG_Rot2p_complex ER Glycan trimming III
   H2O + PAS_chr4_0287_G1M9 => D-Glucose + PAS_chr4_0287_M9  (endoplasmic reticulum)

14496. PAS_chr4_0287_ERNG_FLIV_NG_Mns1p_complex ER demanosylation I
   H2O + PAS_chr4_0287_M9 => D-Mannose + PAS_chr4_0287_M8  (endoplasmic reticulum)

14497. PAS_chr4_0287_M8_COPII_TransM_ERGL1B_sec_Sec12p_Sar1p_Sec23p_Sec24p_Bet1p_Bos1p_complex Pre budding complex forming for soluble proteins
   H2O + GTP + PAS_chr4_0287_M8 => Phosphate + H+ + GDP + PAS_chr4_0287_M8_COP_coated  (endoplasmic reticulum)

14498. PAS_chr4_0287_M8_COPII_TransM_ERGL1B_sec_Sec12p_Sar1p_Shl23p_Lst1p_Bet1p_Bos1p_complex Pre budding complex forming for soluble proteins
   H2O + GTP + PAS_chr4_0287_M8 => Phosphate + H+ + GDP + PAS_chr4_0287_M8_COP_coated  (endoplasmic reticulum)

14499. PAS chr4 0287 M9 ERAD misfold sec Kar2p complex
   15 ATP + 15 H2O + PAS_chr4_0287_M9 => 15 ADP + 15 Phosphate + 15 H+ + PAS_chr4_0287_M9_misf  (endoplasmic reticulum)

14500. PAS chr4 0287 M9 ERAD2B
   PAS_chr4_0287_M9_misf => PAS_chr4_0287_M9_misf_G1  (endoplasmic reticulum)

14501. PAS_chr4_0287_M9_ER demanosylation_s_ERAD3A_sec_Mns1p_complex
   H2O + PAS_chr4_0287_M9_misf_G1 => D-Mannose + PAS_chr4_0287_M9_misf_G2  (endoplasmic reticulum)

14502. PAS_chr4_0287_M9_ERNG_FL_NG_Htm1p_Pdi1P complex ER demanosylation
   H2O + PAS_chr4_0287_M9_misf_G2 => D-Mannose + PAS_chr4_0287_M9_misf_G3  (endoplasmic reticulum)

14503. PAS chr4 0287 M9 GPImisfoldII
   PAS_chr4_0287_M9_misf_G3 => PAS_chr4_0287_M9_misf_G4  (endoplasmic reticulum)

14504. PAS_chr4_0287_M9_Survaliancecplx formation of misfoled protein_Yos9p_Hrd3p_Hrd1p_Usa1p_Der1p
   PAS_chr4_0287_M9_misf_G4 => PAS_chr4_0287_M9_misf_G5  (endoplasmic reticulum)

14505. PAS chr4 0287 M9 cycle accumulation
   PAS_chr4_0287_M9_misf => PAS_chr4_0287_M9_misf2  (endoplasmic reticulum)

14506. PAS chr4 0287 M9 cycle accumulation sec acc kar2p complex
   150 ATP + 150 H2O + PAS_chr4_0287_M9_misf2 => 150 ADP + 150 Phosphate + 150 H+ + PAS_chr4_0287_M9_misfolding_acc  (endoplasmic reticulum)

14507. PAS_chr4_0294 folding into c
   PAS_chr4_0294_peptide => PAS_chr4_0294_folding  (cytoplasm)

14508. PAS_chr4_0294 Misfolding
   PAS_chr4_0294_folding => PAS_chr4_0294_misfolding  (cytoplasm)

14509. PAS_chr4_0294 Misfolding
   PAS_chr4_0294_misfolding => PAS_chr4_0294_subunit  (cytoplasm)

14510. r_PAS_chr4_0294_subunit_degradation
   473 H2O + 473 ATP + PAS_chr4_0294_subunit => 473 H+ + 473 Phosphate + 12 L-Glutamine + 14 L-Glutamate + 473 ADP + 10 L-Methionine + 34 L-Serine + 41 L-Alanine + 19 L-Aspartate + 26 Glycine + 14 L-Asparagine + 10 L-Arginine + 4 L-Tryptophan + 16 L-Phenylalanine + 14 L-Lysine + 6 L-Tyrosine + 25 L-Threonine + 3 L-Cysteine + 41 L-Leucine + 6 L-Histidine + 28 L-Valine + 22 L-Proline + 20 L-Isoleucine  (cytoplasm)

14511. PAS_chr4_0300 folding into c
   PAS_chr4_0300_peptide => PAS_chr4_0300_folding  (cytoplasm)

14512. PAS_chr4_0300 Misfolding
   PAS_chr4_0300_folding => PAS_chr4_0300_misfolding  (cytoplasm)

14513. PAS_chr4_0300 Misfolding
   PAS_chr4_0300_misfolding => PAS_chr4_0300_subunit  (cytoplasm)

14514. r_PAS_chr4_0300_subunit_degradation
   549 H2O + 549 ATP + PAS_chr4_0300_subunit => 549 H+ + 549 Phosphate + 20 L-Glutamine + 33 L-Glutamate + 549 ADP + 10 L-Methionine + 21 L-Serine + 39 L-Alanine + 36 L-Aspartate + 24 Glycine + 20 L-Asparagine + 22 L-Arginine + L-Tryptophan + 13 L-Phenylalanine + 34 L-Lysine + 6 L-Tyrosine + 22 L-Threonine + 2 L-Cysteine + 47 L-Leucine + 3 L-Histidine + 29 L-Valine + 17 L-Proline + 25 L-Isoleucine  (cytoplasm)

14515. PAS_chr4_0314 folding into c
   PAS_chr4_0314_peptide => PAS_chr4_0314_folding  (cytoplasm)

14516. PAS_chr4_0314 Misfolding
   PAS_chr4_0314_folding => PAS_chr4_0314_misfolding  (cytoplasm)

14517. PAS_chr4_0314 Misfolding
   PAS_chr4_0314_misfolding => PAS_chr4_0314_subunit  (cytoplasm)

14518. r_PAS_chr4_0314_subunit_degradation
   782 H2O + 782 ATP + PAS_chr4_0314_subunit => 782 H+ + 782 Phosphate + 21 L-Glutamine + 37 L-Glutamate + 782 ADP + 19 L-Methionine + 37 L-Serine + 40 L-Alanine + 31 L-Aspartate + 37 Glycine + 35 L-Asparagine + 25 L-Arginine + 3 L-Tryptophan + 27 L-Phenylalanine + 38 L-Lysine + 18 L-Tyrosine + 33 L-Threonine + 10 L-Cysteine + 60 L-Leucine + 19 L-Histidine + 42 L-Valine + 28 L-Proline + 43 L-Isoleucine  (cytoplasm)

14519. PAS_chr4_0330 folding into c
   PAS_chr4_0330_peptide => PAS_chr4_0330_folding  (cytoplasm)

14520. PAS_chr4_0330 Misfolding
   PAS_chr4_0330_folding => PAS_chr4_0330_misfolding  (cytoplasm)

14521. PAS_chr4_0330 Misfolding
   PAS_chr4_0330_misfolding => PAS_chr4_0330_subunit  (cytoplasm)

14522. r_PAS_chr4_0330_subunit_degradation
   574 H2O + 574 ATP + PAS_chr4_0330_subunit => 574 H+ + 574 Phosphate + 10 L-Glutamine + 31 L-Glutamate + 574 ADP + 3 L-Methionine + 30 L-Serine + 46 L-Alanine + 22 L-Aspartate + 41 Glycine + 18 L-Asparagine + 13 L-Arginine + 3 L-Tryptophan + 24 L-Phenylalanine + 25 L-Lysine + 21 L-Tyrosine + 22 L-Threonine + 42 L-Leucine + 18 L-Histidine + 27 L-Valine + 23 L-Proline + 24 L-Isoleucine  (cytoplasm)

14523. PAS_chr4_0335 folding into c
   PAS_chr4_0335_peptide => PAS_chr4_0335_folding  (cytoplasm)

14524. PAS_chr4_0335 Misfolding
   PAS_chr4_0335_folding => PAS_chr4_0335_misfolding  (cytoplasm)

14525. PAS_chr4_0335 Misfolding
   PAS_chr4_0335_misfolding => PAS_chr4_0335_subunit  (cytoplasm)

14526. r_PAS_chr4_0335_subunit_degradation
   565 H2O + 565 ATP + PAS_chr4_0335_subunit => 565 H+ + 565 Phosphate + 19 L-Glutamine + 34 L-Glutamate + 565 ADP + 11 L-Methionine + 34 L-Serine + 24 L-Alanine + 20 L-Aspartate + 26 Glycine + 28 L-Asparagine + 14 L-Arginine + 2 L-Tryptophan + 28 L-Phenylalanine + 28 L-Lysine + 15 L-Tyrosine + 17 L-Threonine + 5 L-Cysteine + 43 L-Leucine + 13 L-Histidine + 39 L-Valine + 16 L-Proline + 20 L-Isoleucine  (cytoplasm)

14527. PAS_chr4_0336 folding into c
   PAS_chr4_0336_peptide => PAS_chr4_0336_folding  (cytoplasm)

14528. PAS_chr4_0336 Misfolding
   PAS_chr4_0336_folding => PAS_chr4_0336_misfolding  (cytoplasm)

14529. PAS_chr4_0336 Misfolding
   PAS_chr4_0336_misfolding => PAS_chr4_0336_subunit  (cytoplasm)

14530. r_PAS_chr4_0336_subunit_degradation
   461 H2O + 461 ATP + PAS_chr4_0336_subunit => 461 H+ + 461 Phosphate + 16 L-Glutamine + 25 L-Glutamate + 461 ADP + 3 L-Methionine + 25 L-Serine + 30 L-Alanine + 21 L-Aspartate + 18 Glycine + 19 L-Asparagine + 11 L-Arginine + 3 L-Tryptophan + 22 L-Phenylalanine + 27 L-Lysine + 10 L-Tyrosine + 24 L-Threonine + 33 L-Leucine + 7 L-Histidine + 26 L-Valine + 18 L-Proline + 18 L-Isoleucine  (cytoplasm)

14531. PAS_chr4_0338 folding into c
   PAS_chr4_0338_peptide => PAS_chr4_0338_folding  (cytoplasm)

14532. PAS_chr4_0338 Misfolding
   PAS_chr4_0338_folding => PAS_chr4_0338_misfolding  (cytoplasm)

14533. PAS_chr4_0338 Misfolding
   PAS_chr4_0338_misfolding => PAS_chr4_0338_subunit  (cytoplasm)

14534. r_PAS_chr4_0338_subunit_degradation
   334 H2O + 334 ATP + PAS_chr4_0338_subunit => 334 H+ + 334 Phosphate + 12 L-Glutamine + 19 L-Glutamate + 334 ADP + 8 L-Methionine + 13 L-Serine + 28 L-Alanine + 10 L-Aspartate + 30 Glycine + 11 L-Asparagine + 6 L-Arginine + 11 L-Phenylalanine + 16 L-Lysine + 5 L-Tyrosine + 15 L-Threonine + 2 L-Cysteine + 25 L-Leucine + 2 L-Histidine + 21 L-Valine + 10 L-Proline + 14 L-Isoleucine  (cytoplasm)

14535. PAS_chr4_0339 folding into c
   PAS_chr4_0339_peptide => PAS_chr4_0339_folding  (cytoplasm)

14536. PAS_chr4_0339 Misfolding
   PAS_chr4_0339_folding => PAS_chr4_0339_misfolding  (cytoplasm)

14537. PAS_chr4_0339 Misfolding
   PAS_chr4_0339_misfolding => PAS_chr4_0339_subunit  (cytoplasm)

14538. r_PAS_chr4_0339_subunit_degradation
   418 H2O + 418 ATP + PAS_chr4_0339_subunit => 418 H+ + 418 Phosphate + 13 L-Glutamine + 24 L-Glutamate + 418 ADP + 9 L-Methionine + 21 L-Serine + 16 L-Alanine + 21 L-Aspartate + 20 Glycine + 12 L-Asparagine + 12 L-Arginine + 10 L-Tryptophan + 18 L-Phenylalanine + 26 L-Lysine + 16 L-Tyrosine + 9 L-Threonine + 7 L-Cysteine + 26 L-Leucine + 7 L-Histidine + 27 L-Valine + 12 L-Proline + 17 L-Isoleucine  (cytoplasm)

14539. PAS_chr4_0341 folding into c
   PAS_chr4_0341_peptide => PAS_chr4_0341_folding  (cytoplasm)

14540. PAS_chr4_0341 Misfolding
   PAS_chr4_0341_folding => PAS_chr4_0341_misfolding  (cytoplasm)

14541. PAS_chr4_0341 Misfolding
   PAS_chr4_0341_misfolding => PAS_chr4_0341_subunit  (cytoplasm)

14542. r_PAS_chr4_0341_subunit_degradation
   400 H2O + 400 ATP + PAS_chr4_0341_subunit => 400 H+ + 400 Phosphate + 12 L-Glutamine + 13 L-Glutamate + 400 ADP + 3 L-Methionine + 13 L-Serine + 28 L-Alanine + 17 L-Aspartate + 31 Glycine + 17 L-Asparagine + 4 L-Arginine + 2 L-Tryptophan + 13 L-Phenylalanine + 20 L-Lysine + 9 L-Tyrosine + 20 L-Threonine + L-Cysteine + 23 L-Leucine + 10 L-Histidine + 28 L-Valine + 16 L-Proline + 29 L-Isoleucine  (cytoplasm)

14543. PAS_chr4_0342 signal peptide recognition
   PAS_chr4_0342_peptide => PAS_chr4_0342_translocate_1  (cytoplasm)

14544. PAS_chr4_0342 signal peptide recognition
   PAS_chr4_0342_translocate_1 => PAS_chr4_0342_translocate_2  (cytoplasm)

14545. Biding of PAS_chr4_0342-SRPC-SRC to the translocator SEC61C SRCPC and SRC dissociation
   2 H2O + 2 GTP + PAS_chr4_0342_translocate_2 => H+ + 2 Phosphate + 2 GDP + PAS_chr4_0342_translocate_3  (cytoplasm)

14546. Biding of PAS_chr4_0342-SRPC-SRC to the translocator SEC61C alternative SRCPC and SRC dissociation
   2 H2O + 2 GTP + PAS_chr4_0342_translocate_2 => H+ + 2 Phosphate + 2 GDP + PAS_chr4_0342_translocate_3  (cytoplasm)

14547. PAS_chr4_0342_ERNG_NG_OSTC_complex ER N-glycosylation
   8 (Glc)3(GlcNAc)2(Man)9(PP-Dol)1 + PAS_chr4_0342 => 8 Dolichyl phosphate + PAS_chr4_0342_G3M9  (endoplasmic reticulum)

14548. PAS_chr4_0342_ERNG_FLI_NG_Cwh41p_complex ER Glycan trimming I
   8 H2O + PAS_chr4_0342_G3M9 => 8 D-Glucose + PAS_chr4_0342_G2M9  (endoplasmic reticulum)

14549. PAS_chr4_0342_ERNG_FLII_NG_Rot2p_complex ER Glycan trimming II
   8 H2O + PAS_chr4_0342_G2M9 => 8 D-Glucose + PAS_chr4_0342_G1M9  (endoplasmic reticulum)

14550. PAS_chr4_0342_ERNG_FLIII_NG_Rot2p_complex ER Glycan trimming III
   8 H2O + PAS_chr4_0342_G1M9 => 8 D-Glucose + PAS_chr4_0342_M9  (endoplasmic reticulum)

14551. PAS_chr4_0342_ERNG_FLIV_NG_Mns1p_complex ER demanosylation I
   8 H2O + PAS_chr4_0342_M9 => 8 D-Mannose + PAS_chr4_0342_M8  (endoplasmic reticulum)

14552. PAS_chr4_0342_M8_COPII_TransM_ERGL1B_sec_Sec12p_Sar1p_Sec23p_Sec24p_Bet1p_Bos1p_complex Pre budding complex forming for soluble proteins
   H2O + GTP + PAS_chr4_0342_M8 => Phosphate + H+ + GDP + PAS_chr4_0342_M8_COP_coated  (endoplasmic reticulum)

14553. PAS_chr4_0342_M8_COPII_TransM_ERGL1B_sec_Sec12p_Sar1p_Shl23p_Lst1p_Bet1p_Bos1p_complex Pre budding complex forming for soluble proteins
   H2O + GTP + PAS_chr4_0342_M8 => Phosphate + H+ + GDP + PAS_chr4_0342_M8_COP_coated  (endoplasmic reticulum)

14554. PAS chr4 0342 M9 ERAD misfold sec Kar2p complex
   25 ATP + 25 H2O + PAS_chr4_0342_M9 => 25 ADP + 25 Phosphate + 25 H+ + PAS_chr4_0342_M9_misf  (endoplasmic reticulum)

14555. PAS chr4 0342 M9 ERAD2B
   PAS_chr4_0342_M9_misf => PAS_chr4_0342_M9_misf_G1  (endoplasmic reticulum)

14556. PAS_chr4_0342_M9_ER demanosylation_s_ERAD3A_sec_Mns1p_complex
   8 H2O + PAS_chr4_0342_M9_misf_G1 => 8 D-Mannose + PAS_chr4_0342_M9_misf_G2  (endoplasmic reticulum)

14557. PAS_chr4_0342_M9_ERNG_FL_NG_Htm1p_Pdi1P complex ER demanosylation
   8 H2O + PAS_chr4_0342_M9_misf_G2 => 8 D-Mannose + PAS_chr4_0342_M9_misf_G3  (endoplasmic reticulum)

14558. PAS chr4 0342 M9 GPImisfoldII
   PAS_chr4_0342_M9_misf_G3 => PAS_chr4_0342_M9_misf_G4  (endoplasmic reticulum)

14559. PAS_chr4_0342_M9_Survaliancecplx formation of misfoled protein_Yos9p_Hrd3p_Hrd1p_Usa1p_Der1p
   PAS_chr4_0342_M9_misf_G4 => PAS_chr4_0342_M9_misf_G5  (endoplasmic reticulum)

14560. PAS chr4 0342 M9 cycle accumulation
   PAS_chr4_0342_M9_misf => PAS_chr4_0342_M9_misf2  (endoplasmic reticulum)

14561. PAS chr4 0342 M9 cycle accumulation sec acc kar2p complex
   250 ATP + 250 H2O + PAS_chr4_0342_M9_misf2 => 250 ADP + 250 Phosphate + 250 H+ + PAS_chr4_0342_M9_misfolding_acc  (endoplasmic reticulum)

14562. PAS_chr4_0343 folding into c
   PAS_chr4_0343_peptide => PAS_chr4_0343_folding  (cytoplasm)

14563. PAS_chr4_0343 Misfolding
   PAS_chr4_0343_folding => PAS_chr4_0343_misfolding  (cytoplasm)

14564. PAS_chr4_0343 Misfolding
   PAS_chr4_0343_misfolding => PAS_chr4_0343_subunit  (cytoplasm)

14565. r_PAS_chr4_0343_subunit_degradation
   341 H2O + 341 ATP + PAS_chr4_0343_subunit => 341 H+ + 341 Phosphate + 19 L-Glutamine + 17 L-Glutamate + 341 ADP + 3 L-Methionine + 22 L-Serine + 14 L-Alanine + 18 L-Aspartate + 24 Glycine + 9 L-Asparagine + 9 L-Arginine + 7 L-Tryptophan + 10 L-Phenylalanine + 16 L-Lysine + 5 L-Tyrosine + 12 L-Threonine + 5 L-Cysteine + 26 L-Leucine + 7 L-Histidine + 23 L-Valine + 4 L-Proline + 14 L-Isoleucine  (cytoplasm)

14566. PAS_chr4_0344 folding into c
   PAS_chr4_0344_peptide => PAS_chr4_0344_folding  (cytoplasm)

14567. PAS_chr4_0344 Misfolding
   PAS_chr4_0344_folding => PAS_chr4_0344_misfolding  (cytoplasm)

14568. PAS_chr4_0344 Misfolding
   PAS_chr4_0344_misfolding => PAS_chr4_0344_subunit  (cytoplasm)

14569. r_PAS_chr4_0344_subunit_degradation
   395 H2O + 395 ATP + PAS_chr4_0344_subunit => 395 H+ + 395 Phosphate + 6 L-Glutamine + 29 L-Glutamate + 395 ADP + 7 L-Methionine + 21 L-Serine + 21 L-Alanine + 19 L-Aspartate + 19 Glycine + 18 L-Asparagine + 13 L-Arginine + 4 L-Tryptophan + 8 L-Phenylalanine + 21 L-Lysine + 15 L-Tyrosine + 18 L-Threonine + 7 L-Cysteine + 26 L-Leucine + 6 L-Histidine + 20 L-Valine + 14 L-Proline + 13 L-Isoleucine  (cytoplasm)

14570. PAS_chr4_0347_Post_translation_PSTA_sec_RAC_complex
   PAS_chr4_0347_peptide => PAS_chr4_0347_translocate_1  (cytoplasm)

14571. PAS_chr4_0347_Post_translation_PSTA_sec_Ssa1_Ydj1_Snl1_complex
   H2O + ATP + PAS_chr4_0347_translocate_1 => H+ + Phosphate + ADP + PAS_chr4_0347_translocate_2  (cytoplasm)

14572. PAS_chr4_0347_Post_translation_PSTA_sec_SEC61SEC63C_complex
   PAS_chr4_0347_translocate_2 => PAS_chr4_0347_translocate_3  (cytoplasm)

14573. PAS_chr4_0352 folding into c
   PAS_chr4_0352_peptide => PAS_chr4_0352_folding  (cytoplasm)

14574. PAS_chr4_0352 Misfolding
   PAS_chr4_0352_folding => PAS_chr4_0352_misfolding  (cytoplasm)

14575. PAS_chr4_0352 Misfolding
   PAS_chr4_0352_misfolding => PAS_chr4_0352_subunit  (cytoplasm)

14576. r_PAS_chr4_0352_subunit_degradation
   963 H2O + 963 ATP + PAS_chr4_0352_subunit => 963 H+ + 963 Phosphate + 20 L-Glutamine + 43 L-Glutamate + 963 ADP + 8 L-Methionine + 68 L-Serine + 42 L-Alanine + 43 L-Aspartate + 47 Glycine + 38 L-Asparagine + 30 L-Arginine + 2 L-Tryptophan + 36 L-Phenylalanine + 52 L-Lysine + 29 L-Tyrosine + 46 L-Threonine + 12 L-Cysteine + 85 L-Leucine + 17 L-Histidine + 36 L-Valine + 36 L-Proline + 52 L-Isoleucine  (cytoplasm)

14577. PAS_chr4_0355_Post_translation_PSTA_sec_RAC_complex
   PAS_chr4_0355_peptide => PAS_chr4_0355_translocate_1  (cytoplasm)

14578. PAS_chr4_0355_Post_translation_PSTA_sec_Ssa1_Ydj1_Snl1_complex
   H2O + ATP + PAS_chr4_0355_translocate_1 => H+ + Phosphate + ADP + PAS_chr4_0355_translocate_2  (cytoplasm)

14579. PAS_chr4_0355_Post_translation_PSTA_sec_SEC61SEC63C_complex
   PAS_chr4_0355_translocate_2 => PAS_chr4_0355_translocate_3  (cytoplasm)

14580. PAS_chr4_0356 folding into c
   PAS_chr4_0356_peptide => PAS_chr4_0356_folding  (cytoplasm)

14581. PAS_chr4_0356 Misfolding
   PAS_chr4_0356_folding => PAS_chr4_0356_misfolding  (cytoplasm)

14582. PAS_chr4_0356 Misfolding
   PAS_chr4_0356_misfolding => PAS_chr4_0356_subunit  (cytoplasm)

14583. r_PAS_chr4_0356_subunit_degradation
   2133 H2O + 2133 ATP + PAS_chr4_0356_subunit => 2133 H+ + 2133 Phosphate + 51 L-Glutamine + 99 L-Glutamate + 2133 ADP + 28 L-Methionine + 147 L-Serine + 60 L-Alanine + 104 L-Aspartate + 87 Glycine + 118 L-Asparagine + 81 L-Arginine + 18 L-Tryptophan + 55 L-Phenylalanine + 103 L-Lysine + 41 L-Tyrosine + 121 L-Threonine + 20 L-Cysteine + 196 L-Leucine + 50 L-Histidine + 86 L-Valine + 67 L-Proline + 110 L-Isoleucine  (cytoplasm)

14584. PAS_chr4_0368_Post_translation_PSTA_sec_RAC_complex
   PAS_chr4_0368_peptide => PAS_chr4_0368_translocate_1  (cytoplasm)

14585. PAS_chr4_0368_Post_translation_PSTA_sec_Ssa1_Ydj1_Snl1_complex
   H2O + ATP + PAS_chr4_0368_translocate_1 => H+ + Phosphate + ADP + PAS_chr4_0368_translocate_2  (cytoplasm)

14586. PAS_chr4_0368_Post_translation_PSTA_sec_SEC61SEC63C_complex
   PAS_chr4_0368_translocate_2 => PAS_chr4_0368_translocate_3  (cytoplasm)

14587. PAS_chr4_0369 folding into c
   PAS_chr4_0369_peptide => PAS_chr4_0369_folding  (cytoplasm)

14588. PAS_chr4_0369 Misfolding
   PAS_chr4_0369_folding => PAS_chr4_0369_misfolding  (cytoplasm)

14589. PAS_chr4_0369 Misfolding
   PAS_chr4_0369_misfolding => PAS_chr4_0369_subunit  (cytoplasm)

14590. r_PAS_chr4_0369_subunit_degradation
   1378 H2O + 1378 ATP + PAS_chr4_0369_subunit => 1378 H+ + 1378 Phosphate + 30 L-Glutamine + 83 L-Glutamate + 1378 ADP + 9 L-Methionine + 106 L-Serine + 100 L-Alanine + 55 L-Aspartate + 60 Glycine + 32 L-Asparagine + 49 L-Arginine + 12 L-Tryptophan + 45 L-Phenylalanine + 54 L-Lysine + 41 L-Tyrosine + 51 L-Threonine + 4 L-Cysteine + 111 L-Leucine + 16 L-Histidine + 77 L-Valine + 63 L-Proline + 63 L-Isoleucine  (cytoplasm)

14591. PAS_chr4_0387 folding into c
   PAS_chr4_0387_peptide => PAS_chr4_0387_folding  (cytoplasm)

14592. PAS_chr4_0387 Misfolding
   PAS_chr4_0387_folding => PAS_chr4_0387_misfolding  (cytoplasm)

14593. PAS_chr4_0387 Misfolding
   PAS_chr4_0387_misfolding => PAS_chr4_0387_subunit  (cytoplasm)

14594. r_PAS_chr4_0387_subunit_degradation
   540 H2O + 540 ATP + PAS_chr4_0387_subunit => 540 H+ + 540 Phosphate + 15 L-Glutamine + 43 L-Glutamate + 540 ADP + 12 L-Methionine + 16 L-Serine + 29 L-Alanine + 25 L-Aspartate + 32 Glycine + 14 L-Asparagine + 31 L-Arginine + L-Tryptophan + 18 L-Phenylalanine + 29 L-Lysine + 8 L-Tyrosine + 21 L-Threonine + 2 L-Cysteine + 44 L-Leucine + 4 L-Histidine + 26 L-Valine + 18 L-Proline + 29 L-Isoleucine  (cytoplasm)

14595. PAS_chr4_0393 folding into c
   PAS_chr4_0393_peptide => PAS_chr4_0393_folding  (cytoplasm)

14596. PAS_chr4_0393 Misfolding
   PAS_chr4_0393_folding => PAS_chr4_0393_misfolding  (cytoplasm)

14597. PAS_chr4_0393 Misfolding
   PAS_chr4_0393_misfolding => PAS_chr4_0393_subunit  (cytoplasm)

14598. r_PAS_chr4_0393_subunit_degradation
   1426 H2O + 1426 ATP + PAS_chr4_0393_subunit => 1426 H+ + 1426 Phosphate + 42 L-Glutamine + 102 L-Glutamate + 1426 ADP + 24 L-Methionine + 66 L-Serine + 79 L-Alanine + 62 L-Aspartate + 63 Glycine + 40 L-Asparagine + 50 L-Arginine + 13 L-Tryptophan + 63 L-Phenylalanine + 92 L-Lysine + 50 L-Tyrosine + 56 L-Threonine + 14 L-Cysteine + 83 L-Leucine + 18 L-Histidine + 64 L-Valine + 52 L-Proline + 65 L-Isoleucine  (cytoplasm)

14599. PAS_chr4_0398_Post_translation_PSTA_sec_RAC_complex
   PAS_chr4_0398_peptide => PAS_chr4_0398_translocate_1  (cytoplasm)

14600. PAS_chr4_0398_Post_translation_PSTA_sec_Ssa1_Ydj1_Snl1_complex
   H2O + ATP + PAS_chr4_0398_translocate_1 => H+ + Phosphate + ADP + PAS_chr4_0398_translocate_2  (cytoplasm)

14601. PAS_chr4_0398_Post_translation_PSTA_sec_SEC61SEC63C_complex
   PAS_chr4_0398_translocate_2 => PAS_chr4_0398_translocate_3  (cytoplasm)

14602. PAS_chr4_0401 folding into c
   PAS_chr4_0401_peptide => PAS_chr4_0401_folding  (cytoplasm)

14603. PAS_chr4_0401 Misfolding
   PAS_chr4_0401_folding => PAS_chr4_0401_misfolding  (cytoplasm)

14604. PAS_chr4_0401 Misfolding
   PAS_chr4_0401_misfolding => PAS_chr4_0401_subunit  (cytoplasm)

14605. r_PAS_chr4_0401_subunit_degradation
   614 H2O + 614 ATP + PAS_chr4_0401_subunit => 614 H+ + 614 Phosphate + 16 L-Glutamine + 29 L-Glutamate + 614 ADP + 10 L-Methionine + 42 L-Serine + 21 L-Alanine + 32 L-Aspartate + 30 Glycine + 19 L-Asparagine + 16 L-Arginine + 6 L-Tryptophan + 24 L-Phenylalanine + 40 L-Lysine + 27 L-Tyrosine + 20 L-Threonine + 14 L-Cysteine + 58 L-Leucine + 10 L-Histidine + 19 L-Valine + 18 L-Proline + 23 L-Isoleucine  (cytoplasm)

14606. PAS_chr4_0405 folding into c
   PAS_chr4_0405_peptide => PAS_chr4_0405_folding  (cytoplasm)

14607. PAS_chr4_0405 Misfolding
   PAS_chr4_0405_folding => PAS_chr4_0405_misfolding  (cytoplasm)

14608. PAS_chr4_0405 Misfolding
   PAS_chr4_0405_misfolding => PAS_chr4_0405_subunit  (cytoplasm)

14609. r_PAS_chr4_0405_subunit_degradation
   447 H2O + 447 ATP + PAS_chr4_0405_subunit => 447 H+ + 447 Phosphate + 17 L-Glutamine + 29 L-Glutamate + 447 ADP + 13 L-Methionine + 29 L-Serine + 11 L-Alanine + 21 L-Aspartate + 23 Glycine + 21 L-Asparagine + 10 L-Arginine + 2 L-Tryptophan + 16 L-Phenylalanine + 23 L-Lysine + 9 L-Tyrosine + 18 L-Threonine + 5 L-Cysteine + 39 L-Leucine + 7 L-Histidine + 18 L-Valine + 13 L-Proline + 21 L-Isoleucine  (cytoplasm)

14610. sec_Get3_complex_formation
   PAS_chr4_0405_folding => sec_Get3_complex  (cytoplasm)

14611. PAS_chr4_0408 folding into c
   PAS_chr4_0408_peptide => PAS_chr4_0408_folding  (cytoplasm)

14612. PAS_chr4_0408 Misfolding
   PAS_chr4_0408_folding => PAS_chr4_0408_misfolding  (cytoplasm)

14613. PAS_chr4_0408 Misfolding
   PAS_chr4_0408_misfolding => PAS_chr4_0408_subunit  (cytoplasm)

14614. r_PAS_chr4_0408_subunit_degradation
   439 H2O + 439 ATP + PAS_chr4_0408_subunit => 439 H+ + 439 Phosphate + 16 L-Glutamine + 22 L-Glutamate + 439 ADP + 7 L-Methionine + 20 L-Serine + 17 L-Alanine + 24 L-Aspartate + 21 Glycine + 15 L-Asparagine + 15 L-Arginine + 2 L-Tryptophan + 7 L-Phenylalanine + 23 L-Lysine + 17 L-Tyrosine + 17 L-Threonine + 6 L-Cysteine + 27 L-Leucine + 11 L-Histidine + 36 L-Valine + 16 L-Proline + 20 L-Isoleucine  (cytoplasm)

14615. PAS_chr4_0415 folding into c
   PAS_chr4_0415_peptide => PAS_chr4_0415_folding  (cytoplasm)

14616. PAS_chr4_0415 Misfolding
   PAS_chr4_0415_folding => PAS_chr4_0415_misfolding  (cytoplasm)

14617. PAS_chr4_0415 Misfolding
   PAS_chr4_0415_misfolding => PAS_chr4_0415_subunit  (cytoplasm)

14618. r_PAS_chr4_0415_subunit_degradation
   611 H2O + 611 ATP + PAS_chr4_0415_subunit => 611 H+ + 611 Phosphate + 17 L-Glutamine + 30 L-Glutamate + 611 ADP + 14 L-Methionine + 30 L-Serine + 41 L-Alanine + 27 L-Aspartate + 35 Glycine + 19 L-Asparagine + 21 L-Arginine + 2 L-Tryptophan + 14 L-Phenylalanine + 33 L-Lysine + 21 L-Tyrosine + 25 L-Threonine + 4 L-Cysteine + 36 L-Leucine + 16 L-Histidine + 32 L-Valine + 22 L-Proline + 32 L-Isoleucine  (cytoplasm)

14619. PAS_chr4_0418 folding into c
   PAS_chr4_0418_peptide => PAS_chr4_0418_folding  (cytoplasm)

14620. PAS_chr4_0418 Misfolding
   PAS_chr4_0418_folding => PAS_chr4_0418_misfolding  (cytoplasm)

14621. PAS_chr4_0418 Misfolding
   PAS_chr4_0418_misfolding => PAS_chr4_0418_subunit  (cytoplasm)

14622. r_PAS_chr4_0418_subunit_degradation
   443 H2O + 443 ATP + PAS_chr4_0418_subunit => 443 H+ + 443 Phosphate + 10 L-Glutamine + 20 L-Glutamate + 443 ADP + 7 L-Methionine + 20 L-Serine + 30 L-Alanine + 21 L-Aspartate + 29 Glycine + 11 L-Asparagine + 17 L-Arginine + 2 L-Tryptophan + 14 L-Phenylalanine + 19 L-Lysine + 16 L-Tyrosine + 11 L-Threonine + 8 L-Cysteine + 33 L-Leucine + 11 L-Histidine + 19 L-Valine + 19 L-Proline + 25 L-Isoleucine  (cytoplasm)

14623. PAS_chr4_0422_Post_translation_PSTA_sec_RAC_complex
   PAS_chr4_0422_peptide => PAS_chr4_0422_translocate_1  (cytoplasm)

14624. PAS_chr4_0422_Post_translation_PSTA_sec_Ssa1_Ydj1_Snl1_complex
   H2O + ATP + PAS_chr4_0422_translocate_1 => H+ + Phosphate + ADP + PAS_chr4_0422_translocate_2  (cytoplasm)

14625. PAS_chr4_0422_Post_translation_PSTA_sec_SEC61SEC63C_complex
   PAS_chr4_0422_translocate_2 => PAS_chr4_0422_translocate_3  (cytoplasm)

14626. PAS_chr4_0433 folding into c
   PAS_chr4_0433_peptide => PAS_chr4_0433_folding  (cytoplasm)

14627. PAS_chr4_0433 Misfolding
   PAS_chr4_0433_folding => PAS_chr4_0433_misfolding  (cytoplasm)

14628. PAS_chr4_0433 Misfolding
   PAS_chr4_0433_misfolding => PAS_chr4_0433_subunit  (cytoplasm)

14629. r_PAS_chr4_0433_subunit_degradation
   388 H2O + 388 ATP + PAS_chr4_0433_subunit => 388 H+ + 388 Phosphate + 13 L-Glutamine + 28 L-Glutamate + 388 ADP + 2 L-Methionine + 16 L-Serine + 23 L-Alanine + 14 L-Aspartate + 19 Glycine + 7 L-Asparagine + 6 L-Arginine + 5 L-Tryptophan + 9 L-Phenylalanine + 31 L-Lysine + 17 L-Tyrosine + 20 L-Threonine + L-Cysteine + 33 L-Leucine + 4 L-Histidine + 20 L-Valine + 12 L-Proline + 20 L-Isoleucine  (cytoplasm)

14630. PAS_chr4_0437 folding into c
   PAS_chr4_0437_peptide => PAS_chr4_0437_folding  (cytoplasm)

14631. PAS_chr4_0437 Misfolding
   PAS_chr4_0437_folding => PAS_chr4_0437_misfolding  (cytoplasm)

14632. PAS_chr4_0437 Misfolding
   PAS_chr4_0437_misfolding => PAS_chr4_0437_subunit  (cytoplasm)

14633. r_PAS_chr4_0437_subunit_degradation
   388 H2O + 388 ATP + PAS_chr4_0437_subunit => 388 H+ + 388 Phosphate + 12 L-Glutamine + 19 L-Glutamate + 388 ADP + 6 L-Methionine + 23 L-Serine + 21 L-Alanine + 21 L-Aspartate + 11 Glycine + 20 L-Asparagine + 7 L-Arginine + 5 L-Tryptophan + 20 L-Phenylalanine + 22 L-Lysine + 12 L-Tyrosine + 20 L-Threonine + 5 L-Cysteine + 21 L-Leucine + 8 L-Histidine + 18 L-Valine + 11 L-Proline + 18 L-Isoleucine  (cytoplasm)

14634. PAS_chr4_0439_Post_translation_PSTA_sec_RAC_complex
   PAS_chr4_0439_peptide => PAS_chr4_0439_translocate_1  (cytoplasm)

14635. PAS_chr4_0439_Post_translation_PSTA_sec_Ssa1_Ydj1_Snl1_complex
   H2O + ATP + PAS_chr4_0439_translocate_1 => H+ + Phosphate + ADP + PAS_chr4_0439_translocate_2  (cytoplasm)

14636. PAS_chr4_0439_Post_translation_PSTA_sec_SEC61SEC63C_complex
   PAS_chr4_0439_translocate_2 => PAS_chr4_0439_translocate_3  (cytoplasm)

14637. PAS_chr4_0439_OG_EROG_Pmt2p_Pmt5p_Pmt1p_Pmt6p_Pmt4p_complex ER O-glycosylation
   2 Dolichyl phosphate D-mannose + PAS_chr4_0439 => 2 Dolichyl phosphate + PAS_chr4_0439_OG_M1  (endoplasmic reticulum)

14638. PAS chr4 0439 OG M1 ERAD misfold sec Kar2p complex
   17 ATP + 17 H2O + PAS_chr4_0439_OG_M1 => 17 ADP + 17 Phosphate + 17 H+ + PAS_chr4_0439_OG_M1_misf  (endoplasmic reticulum)

14639. PAS chr4 0439 OG M1 ERAD2B
   PAS_chr4_0439_OG_M1_misf => PAS_chr4_0439_OG_M1_misf_G1  (endoplasmic reticulum)

14640. PAS_chr4_0439_OG_M1_ER no real function3
   PAS_chr4_0439_OG_M1_misf_G1 => PAS_chr4_0439_OG_M1_misf_G2  (endoplasmic reticulum)

14641. PAS_chr4_0439_OG_M1_ER no real function4
   PAS_chr4_0439_OG_M1_misf_G2 => PAS_chr4_0439_OG_M1_misf_G3  (endoplasmic reticulum)

14642. PAS chr4 0439 OG M1 GPImisfoldII
   PAS_chr4_0439_OG_M1_misf_G3 => PAS_chr4_0439_OG_M1_misf_G4  (endoplasmic reticulum)

14643. PAS_chr4_0439_OG_M1_Survaliancecplx formation of misfoled protein_Yos9p_Hrd3p_Hrd1p_Usa1p_Der1p
   PAS_chr4_0439_OG_M1_misf_G4 => PAS_chr4_0439_OG_M1_misf_G5  (endoplasmic reticulum)

14644. PAS chr4 0439 OG M1 cycle accumulation
   PAS_chr4_0439_OG_M1_misf => PAS_chr4_0439_OG_M1_misf2  (endoplasmic reticulum)

14645. PAS chr4 0439 OG M1 cycle accumulation sec acc kar2p complex
   170 ATP + 170 H2O + PAS_chr4_0439_OG_M1_misf2 => 170 ADP + 170 Phosphate + 170 H+ + PAS_chr4_0439_OG_M1_misfolding_acc  (endoplasmic reticulum)

14646. PAS_chr4_0439_OG_M1_COPII_TransM_ERGL1B_sec_Sec12p_Sar1p_Sec23p_Sec24p_Bet1p_Bos1p_complex Pre budding complex forming for soluble proteins
   H2O + GTP + PAS_chr4_0439_OG_M1 => Phosphate + H+ + GDP + PAS_chr4_0439_OG_M1_COP_coated  (endoplasmic reticulum)

14647. PAS_chr4_0439_OG_M1_COPII_TransM_ERGL1B_sec_Sec12p_Sar1p_Shl23p_Lst1p_Bet1p_Bos1p_complex Pre budding complex forming for soluble proteins
   H2O + GTP + PAS_chr4_0439_OG_M1 => Phosphate + H+ + GDP + PAS_chr4_0439_OG_M1_COP_coated  (endoplasmic reticulum)

14648. PAS_chr4_0450 signal peptide recognition
   PAS_chr4_0450_peptide => PAS_chr4_0450_translocate_1  (cytoplasm)

14649. PAS_chr4_0450 signal peptide recognition
   PAS_chr4_0450_translocate_1 => PAS_chr4_0450_translocate_2  (cytoplasm)

14650. Biding of PAS_chr4_0450-SRPC-SRC to the translocator SEC61C SRCPC and SRC dissociation
   2 H2O + 2 GTP + PAS_chr4_0450_translocate_2 => H+ + 2 Phosphate + 2 GDP + PAS_chr4_0450_translocate_3  (cytoplasm)

14651. Biding of PAS_chr4_0450-SRPC-SRC to the translocator SEC61C alternative SRCPC and SRC dissociation
   2 H2O + 2 GTP + PAS_chr4_0450_translocate_2 => H+ + 2 Phosphate + 2 GDP + PAS_chr4_0450_translocate_3  (cytoplasm)

14652. PAS_chr4_0450_ERNG_NG_OSTC_complex ER N-glycosylation
   (Glc)3(GlcNAc)2(Man)9(PP-Dol)1 + PAS_chr4_0450 => Dolichyl phosphate + PAS_chr4_0450_G3M9  (endoplasmic reticulum)

14653. PAS_chr4_0450_ERNG_FLI_NG_Cwh41p_complex ER Glycan trimming I
   H2O + PAS_chr4_0450_G3M9 => D-Glucose + PAS_chr4_0450_G2M9  (endoplasmic reticulum)

14654. PAS_chr4_0450_ERNG_FLII_NG_Rot2p_complex ER Glycan trimming II
   H2O + PAS_chr4_0450_G2M9 => D-Glucose + PAS_chr4_0450_G1M9  (endoplasmic reticulum)

14655. PAS_chr4_0450_ERNG_FLIII_NG_Rot2p_complex ER Glycan trimming III
   H2O + PAS_chr4_0450_G1M9 => D-Glucose + PAS_chr4_0450_M9  (endoplasmic reticulum)

14656. PAS_chr4_0450_ERNG_FLIV_NG_Mns1p_complex ER demanosylation I
   H2O + PAS_chr4_0450_M9 => D-Mannose + PAS_chr4_0450_M8  (endoplasmic reticulum)

14657. PAS_chr4_0450_M8_COPII_TransM_ERGL1B_sec_Sec12p_Sar1p_Sec23p_Sec24p_Bet1p_Bos1p_complex Pre budding complex forming for soluble proteins
   H2O + GTP + PAS_chr4_0450_M8 => Phosphate + H+ + GDP + PAS_chr4_0450_M8_COP_coated  (endoplasmic reticulum)

14658. PAS_chr4_0450_M8_COPII_TransM_ERGL1B_sec_Sec12p_Sar1p_Shl23p_Lst1p_Bet1p_Bos1p_complex Pre budding complex forming for soluble proteins
   H2O + GTP + PAS_chr4_0450_M8 => Phosphate + H+ + GDP + PAS_chr4_0450_M8_COP_coated  (endoplasmic reticulum)

14659. PAS chr4 0450 M9 ERAD misfold sec Kar2p complex
   16 ATP + 16 H2O + PAS_chr4_0450_M9 => 16 ADP + 16 Phosphate + 16 H+ + PAS_chr4_0450_M9_misf  (endoplasmic reticulum)

14660. PAS chr4 0450 M9 ERAD2B
   PAS_chr4_0450_M9_misf => PAS_chr4_0450_M9_misf_G1  (endoplasmic reticulum)